Path2Models BMID000000141240: Polyketide sugar unit biosynthesis
Organism: Moorella thermoacetica (strain ATCC 39073)
2 reactions and 2 genes.
The model assigns no subsystems; reactions are grouped by the KEGG pathway of their KEGG reaction, so a group may be only a fragment of its pathway. Arrows are two-way because the pipeline did not curate directions.

1. dTDP-4-dehydro-6-deoxy-D-glucose 3,5-epimerase (MNXR20325_i), EC 5.1.3.13
   dTDP-4-dehydro-6-deoxy-L-mannose(2-) ⇌ dTDP-4-dehydro-6-deoxy-alpha-D-glucose  (intracellular)
   Genes: Moth_0165

2. dTDPglucose 4,6-hydro-lyase (MNXR5009_i), EC 4.2.1.46
   H2O + dTDP-4-dehydro-6-deoxy-alpha-D-glucose ⇌ dTDP-alpha-D-glucose  (intracellular)
   Genes: Moth_0751